# Cardiolipin Biosynthesis CL(18:1(9Z)/18:2(9Z,12Z)/20:5(5Z,8Z,11Z,14Z,17Z)/18:1(9Z)) (SMP0214904)

Organism: Homo sapiens
Category: Metabolite Pathway / Metabolic

## Description
Cardiolipin (CL) is an important component of the inner mitochondrial membrane where it constitutes about 20% of the total lipid composition. It is essential for the optimal function of numerous enzymes that are involved in mitochondrial energy metabolism (Wikipedia). Cardiolipin biosynthesis occurs mainly in the mitochondria, but there also exists an alternative synthesis route for CDP-diacylglycerol that takes place in the endoplasmic reticulum. This second route may supplement this pathway. All membrane-localized enzymes are coloured dark green in the image. First, dihydroxyacetone phosphate (or glycerone phosphate) from glycolysis is used by the cytosolic enzyme glycerol-3-phosphate dehydrogenase [NAD(+)] to synthesize sn-glycerol 3-phosphate. Second, the mitochondrial outer membrane enzyme glycerol-3-phosphate acyltransferase esterifies an acyl-group to the sn-1 position of sn-glycerol 3-phosphate to form 1-acyl-sn-glycerol 3-phosphate (lysophosphatidic acid or LPA). Third, the enzyme 1-acyl-sn-glycerol-3-phosphate acyltransferase converts LPA into phosphatidic acid (PA or 1,2-diacyl-sn-glycerol 3-phosphate) by esterifying an acyl-group to the sn-2 position of the glycerol backbone. PA is then transferred to the inner mitochondrial membrane to continue cardiolipin synthesis. Fourth, magnesium-dependent phosphatidate cytidylyltransferase catalyzes the conversion of PA into CDP-diacylglycerol. Fifth, CDP-diacylglycerol--glycerol-3-phosphate 3-phosphatidyltransferase synthesizes phosphatidylglycerophosphate (PGP). Sixth, phosphatidylglycerophosphatase and protein-tyrosine phosphatase dephosphorylates PGP to form phosphatidylglycerol (PG). Last, cardiolipin synthase catalyzes the synthesis of cardiolipin by transferring a phosphatidyl group from a second CDP-diacylglycerol to PG. It requires a divalent metal cation cofactor.

## Reactions among these elements
1. Dihydroxyacetone phosphate + NADH => Glycerol 3-phosphate + NAD; catalyst: Glycerol-3-phosphate dehydrogenase [NAD(+)], cytoplasmic (GPD1)
2. Oleoyl-CoA + Glycerol 3-phosphate => Coenzyme A + LysoPA(18:1(9Z)/0:0); catalyst: Glycerol-3-phosphate acyltransferase (GPAM), glycerol-3-phosphate acyltransferase
3. LysoPA(18:1(9Z)/0:0) + Linoleoyl-CoA => PA(18:1(9Z)/18:2(9Z,12Z)) + Coenzyme A; catalyst: 1-Acyl-sn-glycerol-3-phosphate acyltransferase epsilon (AGPAT5)
4. Cytidine triphosphate + PA(18:1(9Z)/18:2(9Z,12Z)) => Pyrophosphate + CDP-DG(18:1(9Z)/18:2(9Z,12Z)); catalyst: Phosphatidate cytidylyltransferase 2 (CDS2)
5. CDP-DG(18:1(9Z)/18:2(9Z,12Z)) + Glycerol 3-phosphate => PGP(18:1(9Z)/18:2(9Z,12Z)) + Cytidine monophosphate; catalyst: CDP-diacylglycerol--glycerol-3-phosphate 3-phosphatidyltransferase, mitochondrial (PGS1)

## Proteins
Glycerol-3-phosphate dehydrogenase [NAD(+)], cytoplasmic (GPD1, P21695); 1-Acyl-sn-glycerol-3-phosphate acyltransferase epsilon (AGPAT5, Q9NUQ2); Phosphatidate cytidylyltransferase 2 (CDS2, O95674); CDP-diacylglycerol--glycerol-3-phosphate 3-phosphatidyltransferase, mitochondrial (PGS1, Q32NB8); Phosphatidylglycerophosphatase and protein-tyrosine phosphatase 1 (PTPMT1, Q8WUK0); Cardiolipin synthase (CRLS1, Q9UJA2); Glycerol-3-phosphate acyltransferase

## Genes in the diagram
GPAM

## Metabolites
CDP-DG(18:1(9Z)/18:2(9Z,12Z)); Coenzyme A; Cytidine monophosphate; Cytidine triphosphate; Dihydroxyacetone phosphate; Glycerol 3-phosphate; Hydrogen Ion; Linoleoyl-CoA; LysoPA(18:1(9Z)/0:0); NAD; NADH; Oleoyl-CoA; PA(18:1(9Z)/18:2(9Z,12Z)); PG(16:0/16:0); PGP(18:1(9Z)/18:2(9Z,12Z)); Phosphate; Pyrophosphate; Water

## References
PMID 16678169, PMID 21173190, PMID 22409430, PMID 16460752, PMID 24549054, PMID 7772607, PMID 14702039, PMID 17974005